AGORA2 Pseudomonas putida S12: Heme synthesis
Organism: Pseudomonas putida S12
9 reactions and 8 genes.
Reactions are grouped by the subsystem they have in other AGORA2 strains.

1. Ferrochelatase, Cytosol
   Fe2+ + Protoporphyrin → 2 H+ + Protoheme  (cytoplasm)
   Genes: RPPX_RS05435

2. Heme O synthase, EC 2.5.1.-
   Farnesyl diphosphate + H2O + Protoheme → Heme O + Diphosphate  (cytoplasm)
   Genes: RPPX_RS08820 or RPPX_RS05075

3. glutamate-1-semialdehyde aminotransferase, EC 5.4.3.8
   L-Glutamate 1-semialdehyde ⇌ 5-Amino-4-oxopentanoate  (cytoplasm)
   Genes: RPPX_RS12810

4. Porphobilinogen Synthase, EC 4.2.1.24
   2 5-Amino-4-oxopentanoate → 2 H2O + H+ + Porphobilinogen  (cytoplasm)
   Genes: RPPX_RS23635

5. Hydroxymethylbilane Synthase, EC 2.5.1.61, 4.3.1.8
   H2O + 4 Porphobilinogen → Hydroxymethylbilane + 4 Ammonium  (cytoplasm)
   Genes: RPPX_RS08390

6. Uroporphyrinogen-Iii Synthase, EC 4.2.1.75
   Hydroxymethylbilane → H2O + Uroporphyrinogen III  (cytoplasm)

7. Uroporphyrinogen Decarboxylase (Uroporphyrinogen Iii), EC 4.1.1.37
   4 H+ + Uroporphyrinogen III → 4 CO2 + Coproporphyrinogen III  (cytoplasm)
   Genes: RPPX_RS11135

8. Coproporphyrinogen Oxidase (O2 Required), EC 1.3.3.3
   Coproporphyrinogen III + 2 H+ + O2 → 2 CO2 + 2 H2O + Protoporphyrinogen IX  (cytoplasm)
   Genes: RPPX_RS09005

9. uroporphyrinogen decarboxylase (uroporphyrinogen I), EC 4.1.1.37
   UroporphyrinogenI + 4 H+ → 4 CO2 + Coproporphyrinogen I  (cytoplasm)
   Genes: RPPX_RS11135

Genes: RPPX_RS09005, RPPX_RS05435, RPPX_RS12810, RPPX_RS08820, RPPX_RS05075, RPPX_RS08390, RPPX_RS23635, RPPX_RS11135